29332.0 (lanl/friendlyNets): Glutathione metabolism
Organism: Domibacillus aminovorans
3 reactions and 6 genes.
The model file names no subsystems; reactions are grouped by the subsystem or pathway that their identifiers have in BiGG, VMH, KEGG or MetaCyc, so a group may be only a fragment of its pathway.

1. Glutathione:hydrogen-peroxide oxidoreductase, EC 1.11.1.9
   2 GSH + H2O2 -> Oxidized glutathione + 2 H2O  (cytosol)
   Genes: WP_063974235.1

2. glutathione gamma-glutamylaminopeptidase, EC 2.3.2.2, 3.4.19.13
   H2O + GSH <-> L-Glutamate + Cys-Gly  (cytosol)
   Genes: WP_082860559.1

3. L-cysteinylglycine dipeptidase, EC 3.4.11.1, 3.4.11.2, 3.4.11.23
   H2O + Cys-Gly <-> Glycine + L-Cysteine  (cytosol)
   Genes: WP_026221801.1 or WP_018392847.1 or WP_018393899.1 or WP_063974629.1

Genes: WP_026221801.1, WP_018392847.1, WP_018393899.1, WP_063974629.1, WP_063974235.1, WP_082860559.1